Amino sugar and nucleotide sugar metabolism in Bacteroidales bacterium UBA1232
Subsystem of 1950400.0 (lanl/friendlyNets), a genome-scale metabolic model of Bacteroidales bacterium UBA1232. It holds 9 reactions and 6 genes.
The model file names no subsystems; reactions are grouped by the subsystem or pathway that their identifiers have in BiGG, VMH, KEGG or MetaCyc, so a group may be only a fragment of its pathway.

- D-Glucosamine1-phosphate <=> D-Glucosamine phosphate in the cytosol. D-Glucosamine 1-phosphate 1,6-phosphomutase (EC 5.4.2.10), encoded by MDA3823099.1 or MDA3822558.1.
- H2O + D-Glucosamine phosphate => NH3 + D-fructose-6-phosphate in the cytosol. D-glucosamine-6-phosphate aminohydrolase (ketol isomerizing) (EC 3.5.99.6), encoded by MDA3823893.1.
- N-Acetyl-D-glucosamine 6-phosphate => N-Acetyl-D-glucosamine1-phosphate in the cytosol. N-Acetyl-D-glucosamine 1-phosphate 1,6-phosphomutase (EC 5.4.2.3), no gene assigned.
- UTP + N-Acetyl-D-glucosamine1-phosphate => PPi + UDP-N-acetylglucosamine in the cytosol. UTP:N-acetyl-alpha-D-glucosamine-1-phosphate uridylyltransferase (EC 2.7.7.23), no gene assigned.
- UDP-N-acetylglucosamine + H2O => UDP + N-Acetyl-D-mannosamine in the cytosol. UDP-N-acetyl-D-glucosamine 2-epimerase (EC 3.2.1.183, 5.1.3.14), encoded by MDA3824006.1.
- UDP-N-acetylglucosamine <=> UDP-N-acetyl-D-mannosamine in the cytosol. UDP-N-acetyl-D-glucosamine 2-epimerase (EC 5.1.3.14), encoded by MDA3824006.1.
- UDP-N-acetylglucosamine + Phosphoenolpyruvate => UDP-N-acetylglucosamine enolpyruvate + Phosphate in the cytosol. Phosphoenolpyruvate:UDP-N-acetyl-D-glucosamine 1-carboxyvinyl-transferase (EC 2.5.1.7), encoded by MDA3821139.1.
- NADPH + H+ + UDP-N-acetylglucosamine enolpyruvate => UDP-MurNAc + NADP in the cytosol. UDP-N-acetylmuramate:NADP+ oxidoreductase (EC 1.1.1.158, 1.3.1.98), no gene assigned.
- H2O + 2 NAD + UDP-N-acetylglucosamine <=> UDP-N-acetyl-D-glucosaminouronate + 2 NADH + 3 H+ in the cytosol. UDP-N-acetyl-D-glucosamine:NAD+ 6-oxidoreductase (EC 1.1.1.136), encoded by MDA3821080.1.

Genes: MDA3824006.1, MDA3823893.1, MDA3821139.1, MDA3821080.1, MDA3823099.1, MDA3822558.1